392021.5 (emmamglass/PATHGENN): Thiamine metabolism
Organism: Rickettsia rickettsii str. 'Sheila Smith'
3 reactions and 2 genes.
The model file names no subsystems; reactions are grouped by the subsystem or pathway that their identifiers have in BiGG, VMH, KEGG or MetaCyc, so a group may be only a fragment of its pathway.
Identifiers like psuu:Psuf_007680 are KEGG genes, often of other species, which seem to stand in for this genome's matching genes.

1. Rxnqt-4191.D, EC 3.1.3.-, 3.1.3.100, 3.1.3.2
   Thiamine phosphate + H2O => Phosphate + Thiamin + H+  (cytosol)
   Genes: psuu:Psuf_007680

2. Thiamin Diphosphate Phosphohydrolase, EC 3.6.1.15
   TPP + H2O <=> Phosphate + H+ + Thiamine phosphate  (cytosol)
   Genes: psuu:Psuf_007680

3. ATP:thiamin-phosphate phosphotransferase, EC 2.7.4.16
   ATP + Thiamine phosphate => ADP + TPP  (cytosol)
   Genes: dvn:HQ394_00345